109328.8 (emmamglass/ProbioticsAndWomensHealth): Valine, leucine and isoleucine biosynthesis
Organism: Leptotrichia trevisanii
16 reactions and 9 genes.
The model file names no subsystems; reactions are grouped by the subsystem or pathway that their identifiers have in BiGG, VMH, KEGG or MetaCyc, so a group may be only a fragment of its pathway.
Identifiers like lhg:JMUB5056_0492 are KEGG genes, often of other species, which seem to stand in for this genome's matching genes.

- 3-Isopropylmalate <-> 2-Isopropylmaleate + H2O in the cytosol. Isopropylmalate Isomerase (EC 4.2.1.33), encoded by lhg:JMUB5056_0492 or lhg:JMUB5056_0490.
- 2-Isopropylmalate <-> H2O + 2-Isopropylmaleate in the cytosol. Isopropylmalate Isomerase (EC 4.2.1.33), encoded by lhg:JMUB5056_0492 or lhg:JMUB5056_0490.
- D-Citramalate <-> H2O + Citraconate in the cytosol. (R)-2-Methylmalate Hydro-Lyase (EC 4.2.1.35), encoded by lhg:JMUB5056_0492 or lhg:JMUB5056_0490.
- Citraconate + H2O <-> D-erythro-3-Methylmalate in the cytosol. 2-methylmaleate hydratase, encoded by lhg:JMUB5056_0492 or lhg:JMUB5056_0490.
- NAD + D-erythro-3-Methylmalate -> NADH + CO2 + 2-Oxobutyrate in the cytosol. (2R,3S)-3-methylmalate:NAD+ oxidoreductase (EC 1.1.1.85), encoded by lsz:JCM16776_0312.
- Pyruvate + H+ + 2-Oxobutyrate <-> CO2 + 2-Aceto-2-hydroxybutanoate in the cytosol. Acetolactate Synthase (EC 2.2.1.6), encoded by lhf:JCM16775_1012 or lte:JMUB4039_0681.
- 2-Aceto-2-hydroxybutanoate <-> (R)-3-Hydroxy-3-methyl-2-oxopentanoate in the cytosol. (S)-2-Aceto-2-hydroxybutanoate:NADP+ oxidoreductase (isomerizing) (EC 1.1.1.86, 5.4.99.3), encoded by lhg:JMUB5056_0504.
- NADP + 2,3-Dihydroxy-3-methylvalerate <-> NADPH + H+ + (R)-3-Hydroxy-3-methyl-2-oxopentanoate in the cytosol. (R)-2,3-Dihydroxy-3-methylpentanoate:NADP+ oxidoreductase (EC 1.1.1.86), encoded by lhg:JMUB5056_0504.
- 2 Pyruvate + H+ -> CO2 + (2S)-2-hydroxy-2-methyl-3-oxobutanoate in the cytosol. (S)-2-acetolactate pyruvate-lyase (carboxylating) (EC 2.2.1.6, 4.1.3.18), encoded by lhf:JCM16775_1012 or lte:JMUB4039_0681.
- NADPH + H+ + (2S)-2-hydroxy-2-methyl-3-oxobutanoate <-> NADP + (2R)-2,3-dihydroxy-3-methylbutanoate in the cytosol. (R)-2,3-Dihydroxy-3-methylbutanoate:NADP+ oxidoreductase (isomerizing) (EC 1.1.1.86), encoded by lhg:JMUB5056_0504.
- (2R)-2,3-dihydroxy-3-methylbutanoate -> H2O + 3-Methyl-2-oxobutanoate in the cytosol. (R)-2,3-Dihydroxy-3-methylbutanoate hydro-lyase (EC 4.2.1.9), encoded by lte:JMUB4039_0677.
- 3-Methyl-2-oxobutanoate + H2O + Acetyl-CoA -> CoA + H+ + 2-Isopropylmalate in the cytosol. 2-Isopropylmalate Synthase (EC 2.3.3.13, 4.1.3.12), encoded by lhf:JCM16775_1015 or sku:Sulku_2675.
- (2S)-2-hydroxy-2-methyl-3-oxobutanoate <-> 2-Oxo-3-hydroxyisovalerate in the cytosol. (S)-2-Acetolactate methylmutase (EC 1.1.1.86, 5.4.99.3), encoded by lhg:JMUB5056_0504.
- NADP + 2,3-Dihydroxy-isovalerate <-> NADPH + H+ + 2-Oxo-3-hydroxyisovalerate in the cytosol. (R)-2,3-Dihydroxy-3-methylbutanoate:NADP+ oxidoreductase (EC 1.1.1.86), encoded by lhg:JMUB5056_0504.
- 2,3-Dihydroxy-3-methylvalerate -> H2O + 3MOP in the cytosol. Dihydroxy-Acid Dehydratase (EC 4.2.1.9), encoded by lte:JMUB4039_0677.
- NAD + 3-Isopropylmalate <-> 2-isopropyl-3-oxosuccinate + NADH + H+ in the cytosol. (2R,3S)-3-isopropylmalate:NAD+ oxidoreductase (EC 1.1.1.85), encoded by lsz:JCM16776_0312.

Genes: lhg:JMUB5056_0492, lhg:JMUB5056_0490, lhf:JCM16775_1015, sku:Sulku_2675, lhf:JCM16775_1012, lte:JMUB4039_0681, lte:JMUB4039_0677, lhg:JMUB5056_0504, lsz:JCM16776_0312